180_genome (pavan-kumar-s/community_modelling): ethanol degradation III
Organism: an organism or community that the file does not name
28 reactions and 1 gene.

- H2O + NADP + 2,5-Dioxopentanoate <-> 2 H+ + 2-Oxoglutarate + NADPH in the cytosol. 2,5-dioxopentanoate:NADP+ 5-oxidoreductase (EC 1.2.1.3, 1.1.1.70), encoded by NODE_1_1233389_1230780.
- H2O + NAD + Acetaldehyde -> 2 H+ + NADH + Acetate in the cytosol. Acetaldehyde:NAD+ oxidoreductase (EC 1.2.1.3, 1.1.1.70), encoded by NODE_1_1233389_1230780.
- ATP + CoA + Acetate -> PPi + H+ + AMP + Acetyl-CoA in the cytosol. Acetate:CoA ligase (AMP-forming) (EC 6.2.1.1), no gene assigned.
- ATP + Acetate -> PPi + Acetyl adenylate in the cytosol. ATP:acetate adenylyltransferase (EC 6.2.1.1), no gene assigned.
- CoA + Acetyl adenylate -> H+ + AMP + Acetyl-CoA in the cytosol. acetyl adenylate:CoA acetyltransferase (EC 6.2.1.1), no gene assigned.
- 2 H+ + NADH + beta-Alanine <-> H2O + NAD + 3-Aminopropanal in the cytosol. 3-aminopropanal:NAD+ oxidoreductase (EC 1.2.1.3, 1.1.1.70), encoded by NODE_1_1233389_1230780.
- H2O + NAD + D-Glyceraldehyde -> 2 H+ + NADH + Glycerate in the cytosol. D-Glyceraldehyde:NAD+ oxidoreductase (EC 1.2.1.3, 1.1.1.70), encoded by NODE_1_1233389_1230780.
- H2O + NADP + 4-Aminobutanal -> 2 H+ + NADPH + GABA in the cytosol. 4-Aminobutyraldehyde:NAD+ oxidoreductase (EC 1.2.1.3, 1.1.1.70), encoded by NODE_1_1233389_1230780.
- H2O + NAD + 4-Aminobutanal -> 2 H+ + NADH + GABA in the cytosol. 4-aminobutanal:NAD+ 1-oxidoreductase (EC 1.2.1.3, 1.1.1.70), encoded by NODE_1_1233389_1230780.
- H2O + NAD + Indoleacetaldehyde <-> 2 H+ + NADH + Indoleacetate in the cytosol. Indole-3-acetaldehyde:NAD+ oxidoreductase (EC 1.2.1.3, 1.1.1.70), encoded by NODE_1_1233389_1230780.
- H2O + NAD + 2-Propyn-1-al <-> 2 H+ + NADH + Propynoate in the cytosol. 2-Propyn-1-al:NAD+ oxidoreductase (EC 1.2.1.3, 1.1.1.70), encoded by NODE_1_1233389_1230780.
- 2 H2O + NAD + Glucurone -> 3 H+ + NADH + D-Glucarate in the cytosol. D-Glucuronolactone:NAD+ oxidoreductase (EC 1.2.1.3, 1.1.1.70), encoded by NODE_1_1233389_1230780.
- H2O + NAD + 4-Trimethylammoniobutanal <-> 2 H+ + NADH + gamma-butyrobetaine in the cytosol. 4-Trimethylammoniobutanal:NAD+ 1-oxidoreductase (EC 1.2.1.3, 1.1.1.70), encoded by NODE_1_1233389_1230780.
- H2O + NAD + Protocatechuatealdehyde <-> 2 H+ + NADH + Homoprotocatechuate in the cytosol. 3,4-Dihydroxyphenylacetaldehyde:NAD+ oxidoreductase (EC 1.2.1.3, 1.1.1.70), encoded by NODE_1_1233389_1230780.
- H2O + NAD + 3-Oxo-2-methylpropanoate <-> 2 H+ + NADH + Methylmalonate in the cytosol. (S)-Methylmalonate semialdehyde:NAD+ oxidoreductase (EC 1.2.1.3, 1.1.1.70), encoded by NODE_1_1233389_1230780.
- H2O + NAD + Imidazole acetaldehyde <-> 2 H+ + NADH + 4-Imidazoleacetate in the cytosol. Imidazole acetaldehyde:NAD+ oxidoreductase (EC 1.2.1.3, 1.1.1.70), encoded by NODE_1_1233389_1230780.
- H2O + NAD + 3alpha,7alpha-Dihydroxy-5beta-cholestan-26-al <-> 2 H+ + NADH + 3alpha,7alpha-Dihydroxy-5beta-cholestanate in the cytosol. 3alpha,7alpha-Dihydroxy-5beta-cholestan-26-al:NAD+ oxidoreductase (EC 1.2.1.3, 1.1.1.70), encoded by NODE_1_1233389_1230780.
- H2O + NAD + 3,4-Dihydroxymandelaldehyde <-> 2 H+ + NADH + Dihydroxymandelic acid in the cytosol. 3,4-Dihydroxymandelaldehyde:NAD+ oxidoreductase (EC 1.2.1.3, 1.1.1.70), encoded by NODE_1_1233389_1230780.
- H2O + NAD + 3-Methoxy-4-hydroxyphenylglycolaldehyde <-> 2 H+ + NADH + Vanillylmandelic acid in the cytosol. 3-Methoxy-4-hydroxyphenylglycolaldehyde:NAD+ oxidoreductase (EC 1.2.1.3, 1.1.1.70), encoded by NODE_1_1233389_1230780.
- H2O + NAD + 5-Hydroxyindoleacetaldehyde <-> 2 H+ + NADH + 5-Hydroxyindoleacetate in the cytosol. 5-Hydroxyindoleacetaldehyde:NAD+ oxidoreductase (EC 1.2.1.3, 1.1.1.70), encoded by NODE_1_1233389_1230780.
- H2O + NAD + N4-Acetylaminobutanal <-> 2 H+ + NADH + 4-Acetamidobutanoate in the cytosol. N4-Acetylaminobutanal:NAD+ oxidoreductase (EC 1.2.1.3, 1.1.1.70), encoded by NODE_1_1233389_1230780.
- H2O + NAD + 2-Chloroethanal <-> 2 H+ + NADH + Chloroacetic acid in the cytosol. Chloroacetaldehyde:NAD+ oxidoreductase (EC 1.2.1.3, 1.1.1.70), encoded by NODE_1_1233389_1230780.
- H2O + NAD + Perillaldehyde <-> 2 H+ + NADH + Perillic acid in the cytosol. Aldehyde:NAD+ oxidoreductase (EC 1.2.1.3, 1.1.1.70), encoded by NODE_1_1233389_1230780.
- H2O + NAD + octanal <-> 2 H+ + NADH + octanoate in the cytosol. 1-octanal dehydrogenase (NAD+) (EC 1.2.1.3, 1.1.1.70), encoded by NODE_1_1233389_1230780.
- H2O + NAD + 1-Octanal <-> 2 H+ + NADH + octanoate in the cytosol. fatty aldehyde dehydrogenase (EC 1.2.1.3, 1.1.1.70), encoded by NODE_1_1233389_1230780.
- H2O + NADP + Acetaldehyde -> 2 H+ + NADPH + Acetate in the cytosol. aldehyde dehydrogenase, putative / antiquitin, putative (EC 1.2.1.3, 1.1.1.70), encoded by NODE_1_1233389_1230780.
- H2O + NAD + 3-Butyn-1-al <-> 2 H+ + NADH + 3-Butynoate in the cytosol. 3-Butyn-1-al:NAD+ oxidoreductase (EC 1.2.1.3, 1.1.1.70), encoded by NODE_1_1233389_1230780.
- H2O + NAD + 2-Oxopropanal -> 2 H+ + Pyruvate + NADH in the cytosol. ALDEHYDE DEHYDROGENASE (EC 1.2.1.3, 1.1.1.70), encoded by NODE_1_1233389_1230780.